Ribosome - Lactococcus lactis subsp. lactis KLDS 4.0325
KEGG pathway lld03010
Organism: Lactococcus lactis subsp. lactis KLDS 4.0325 (Prokaryotes > Bacteria > Bacilli > Lactococcus)
Projected from a reference pathway through KEGG orthologs, so not all of it need apply to this organism.
Class: Genetic Information Processing > Translation

Genes
P620_04540: 30S ribosomal protein S1 [K02945]
rpsB (P620_12650): 30S ribosomal protein S2 [K02967]
P620_12110: 30S ribosomal protein S3 [K02982]
P620_01765: 30S ribosomal protein S4 [K02986]
P620_12050: 30S ribosomal protein S5 [K02988]
P620_12870: 30S ribosomal protein S6 [K02990]
P620_13585: 30S ribosomal protein S7 [K02992]
P620_12065: 30S ribosomal protein S8 [K02994]
P620_13545: 30S ribosomal protein S9 [K02996]
P620_12145: 30S ribosomal protein S10 [K02946]
P620_12015: 30S ribosomal protein S11 [K02948]
P620_13590: 30S ribosomal protein S12 [K02950]
P620_12020: 30S ribosomal protein S13 [K02952]
P620_12075: type Z 30S ribosomal protein S14 [K02954]
P620_04805: 30S ribosomal protein S14 [K02954]
P620_10630: 30S ribosomal protein S15 [K02956]
P620_08555: 30S ribosomal protein S16 [K02959]
P620_12095: 30S ribosomal protein S17 [K02961]
rpsR (P620_12860): 30S ribosomal protein S18 [K02963]
P620_12120: 30S ribosomal protein S19 [K02965]
P620_09855: 30S ribosomal protein S20 [K02968]
P620_01530: 30S ribosomal protein S21 [K02970]
P620_11665: 50S ribosomal protein L1 [K02863]
P620_12125: 50S ribosomal protein L2 [K02886]
P620_12140: 50S ribosomal protein L3 [K02906]
P620_12135: 50S ribosomal protein L4 [K02926]
P620_12080: 50S ribosomal protein L5 [K02931]
P620_12060: 50S ribosomal protein L6 [K02933]
P620_07190: 50S ribosomal protein L7/L12 [K02935]
P620_04095: 50S ribosomal protein L9 [K02939]
P620_07195: 50S ribosomal protein L10 [K02864]
rplK (P620_11670): 50S ribosomal protein L11 [K02867]
P620_13550: 50S ribosomal protein L13 [K02871]
P620_12090: 50S ribosomal protein L14 [K02874]
P620_12040: 50S ribosomal protein L15 [K02876]
P620_12105: 50S ribosomal protein L16 [K02878]
P620_12005: 50S ribosomal protein L17 [K02879]
P620_12055: 50S ribosomal protein L18 [K02881]
P620_04725: 50S ribosomal protein L19 [K02884]
P620_10405: 50S ribosomal protein L20 [K02887]
rplU (P620_05880): 50S ribosomal protein L21 [K02888]
P620_12115: 50S ribosomal protein L22 [K02890]
P620_12130: 50S ribosomal protein L23 [K02892]
P620_12085: 50S ribosomal protein L24 [K02895]
P620_05890: 50S ribosomal protein L27 [K02899]
P620_01280: 50S ribosomal protein L28 [K02902]
P620_12100: 50S ribosomal protein L29 [K02904]
rpmD (P620_12045): 50S ribosomal protein L30 [K02907]
rpmE2 (P620_08700): 50S ribosomal protein L31 type B [K02909]
rpmF (P620_00580): 50S ribosomal protein L32 [K02911]
rpmG (P620_00575): 50S ribosomal protein L33 [K02913]
rpmG (P620_03675): 50S ribosomal protein L33 [K02913]
rpmG (P620_14040): 50S ribosomal protein L33 [K02913]
P620_00985: 50S ribosomal protein L34 [K02914]
P620_10410: 50S ribosomal protein L35 [K02916]
P620_14035: 50S ribosomal protein L36 [K02919]
P620_12825: 16S ribosomal RNA [K01977]
P620_13640: 16S ribosomal RNA [K01977]
P620_12630: 16S ribosomal RNA [K01977]
P620_13490: 16S ribosomal RNA [K01977]
P620_03085: 16S ribosomal RNA [K01977]
P620_11145: 16S ribosomal RNA [K01977]
P620_03095: 23S ribosomal RNA [K01980]
P620_12815: 23S ribosomal RNA [K01980]
P620_13480: 23S ribosomal RNA [K01980]
P620_11135: 23S ribosomal RNA [K01980]
P620_12620: 23S ribosomal RNA [K01980]
P620_13630: 23S ribosomal RNA [K01980]
rrf (P620_00150): 5S ribosomal RNA [K01985]
rrf (P620_12615): 5S ribosomal RNA [K01985]
rrf (P620_13625): 5S ribosomal RNA [K01985]
rrf (P620_13475): 5S ribosomal RNA [K01985]
rrf (P620_11130): 5S ribosomal RNA [K01985]
rrf (P620_12810): 5S ribosomal RNA [K01985]
rrf (P620_03100): 5S ribosomal RNA [K01985]
